Gut microbiome atlas model msp_0986: Glyoxylate and dicarboxylate metabolism
Organism: Coprococcus catus (metagenomic species pangenome msp_0986)
10 reactions.
The model file names no subsystems; reactions are grouped by the subsystem or pathway that their identifiers have in BiGG, VMH, KEGG or MetaCyc, so a group may be only a fragment of its pathway.

- NAD + Formate => NADH + CO2 in the cytosol. Formate:NAD+ oxidoreductase (EC 1.2.1.2), no gene assigned.
- NAD + Glycine + Tetrahydrofolate <=> NADH + CO2 + NH3 + 5-10-Methylenetetrahydrofolate in the cytosol. glycine synthase (EC 2.1.2.10), no gene assigned.
- H2O + NAD + Glycolaldehyde => NADH + 2 H+ + Glycolate in the cytosol. glycolaldehyde:NAD+ oxidoreductase (EC 1.2.1.21), no gene assigned.
- O2 + Glycolate => H2O2 + Glyoxalate in the cytosol. (S)-2-Hydroxy-acid:oxygen 2-oxidoreductase (EC 1.1.3.15), no gene assigned.
- NADPH + Glyoxalate + H+ => NADP + Glycolate in the cytosol. Glycolate:NADP+ oxidoreductase (EC 1.1.1.79, 1.1.1.26), no gene assigned.
- NADH + Glyoxalate + H+ => NAD + Glycolate in the cytosol. Glycolate:NAD+ oxidoreductase (EC 1.1.1.26, 1.1.1.29), no gene assigned.
- H2O + 2-Phosphoglycolate => Phosphate + H+ + Glycolate in the cytosol. 2-Phosphoglycolate phosphohydrolase (EC 3.1.3.18), no gene assigned.
- NADH + H+ + Tartronate semialdehyde => NAD + Glycerate in the cytosol. (R)-Glycerate:NAD+ oxidoreductase (EC 1.1.1.60), no gene assigned.
- NADPH + H+ + Tartronate semialdehyde => NADP + Glycerate in the cytosol. (R)-Glycerate:NADP+ oxidoreductase (EC 1.1.1.60), no gene assigned.
- 2-Oxoglutarate + L-Glutamine + 2 H+ + 2 Reducedferredoxin => 2 L-Glutamate + 2 Oxidizedferredoxin in the cytosol. L-Glutamate:ferredoxin oxidoreductase (transaminating) (EC 1.4.7.1), no gene assigned.